A KEGG organism pathway
Organism: Mycolicibacterium sp. HK-90 (Prokaryotes > Bacteria > Actinomycetota > Mycolicibacterium) (part 3 of 9)
Derived from the reference map by orthology, which does not show that the pathway is active here.

## Reaction sequence 23
Step 5: N-(L-Arginino)succinate <=> L-Arginine. N-(L-Arginino)succinate <=> Fumarate + L-Arginine (R01086, EC 4.3.2.1). Catalysed by argininosuccinate lyase: argH (QU592_17610).
Step 6: L-Arginine <=> CO2 + Ammonia. L-Arginine + 2 H2O <=> L-Ornithine + CO2 + 2 Ammonia (R13308, EC 3.5.3.27). Catalysed by arginine dihydrolase: QU592_06490.

## Reaction sequence 24
Step 1: Very-long-chain acyl-CoA <=> Very-long-chain alpha-carboxyacyl-CoA. ATP + Very-long-chain acyl-CoA + HCO3- <=> ADP + Orthophosphate + Very-long-chain alpha-carboxyacyl-CoA (R13256, EC 6.4.1.-). Catalysed by acetyl-CoA/propionyl-CoA/long-chain acyl-CoA carboxylase, biotin carboxylase, biotin carboxyl carrier protein: QU592_08845; long-chain acyl-CoA carboxylase carboxyl transferase subunit: QU592_29610; propionyl-CoA/long-chain acyl-CoA carboxylase carboxyl transferase subunit: QU592_08880; acyl-CoA carboxylase epsilon subunit: QU592_08875.
Step 2: New starting compound: Meromycolic acid <=> Meromycoloyl-[acp Pks13]. ATP + Meromycolic acid + Acyl-carrier protein <=> AMP + Diphosphate + Meromycoloyl-[acp Pks13] (R13274, EC 6.2.1.-). Catalysed by fatty acyl-AMP ligase FadD32: fadD32 (QU592_29620).
Step 3: Meromycoloyl-[acp Pks13] + Very-long-chain alpha-carboxyacyl-CoA + alpha,alpha-Trehalose <=> Trehalose mycolic-beta-ketoester. Meromycoloyl-[acp] + Very-long-chain alpha-carboxyacyl-CoA + alpha,alpha-Trehalose <=> Trehalose mycolic-beta-ketoester + CoA + CO2 + Acyl-carrier protein (R13275). Catalysed by polyketide synthase 13: pks13 (QU592_29615).
Step 4: Trehalose mycolic-beta-ketoester <=> Trehalose monomycolate. Trehalose monomycolate + NADP+ <=> Trehalose mycolic-beta-ketoester + NADPH + H+ (R13276). Catalysed by mycolic acid reductase: cmrA (QU592_21060).
Step 5: Trehalose monomycolate <=> Trehalose dimycolate. 2 Trehalose monomycolate <=> alpha,alpha-Trehalose + Trehalose dimycolate (R13277, EC 2.3.1.122). Catalysed by diacylglycerol O-acyltransferase / trehalose O-mycolyltransferase / mycolyltransferase Ag85: QU592_05310, QU592_09770, QU592_16740, QU592_17265, QU592_29640, QU592_29645.
Step 6: From the product of step 4: Trehalose monomycolate <=> mAGP. Trehalose monomycolate + AGP <=> alpha,alpha-Trehalose + mAGP (R13278, EC 2.3.1.-). Catalysed by diacylglycerol O-acyltransferase / trehalose O-mycolyltransferase / mycolyltransferase Ag85: QU592_05310, QU592_09770, QU592_16740, QU592_17265, QU592_29640, QU592_29645.
Step 7: From the product of step 4: Trehalose monomycolate + D-Glucose <=> Glucose monomycolate. Trehalose monomycolate + D-Glucose <=> alpha,alpha-Trehalose + Glucose monomycolate (R13280, EC 2.3.1.-). Catalysed by diacylglycerol O-acyltransferase / trehalose O-mycolyltransferase / mycolyltransferase Ag85: QU592_05310, QU592_09770, QU592_16740, QU592_17265, QU592_29640, QU592_29645.

## Reaction sequence 25
Step 1: L-Glutamate <=> N-Acetyl-L-glutamate. Acetyl-CoA + L-Glutamate <=> CoA + N-Acetyl-L-glutamate (R00259, EC 2.3.1.1). Catalysed by amino-acid N-acetyltransferase: QU592_12575; glutamate N-acetyltransferase / amino-acid N-acetyltransferase: argJ (QU592_17640); N-acetylglutamate synthase: QU592_04405.
Step 2: N-Acetyl-L-glutamate <=> N-Acetyl-L-glutamate 5-phosphate. ATP + N-Acetyl-L-glutamate <=> ADP + N-Acetyl-L-glutamate 5-phosphate (R02649, EC 2.7.2.8). Catalysed by acetylglutamate kinase: argB (QU592_17635).
Step 3: N-Acetyl-L-glutamate 5-phosphate <=> N-Acetyl-L-glutamate 5-semialdehyde. N-Acetyl-L-glutamate 5-semialdehyde + Orthophosphate + NADP+ <=> N-Acetyl-L-glutamate 5-phosphate + NADPH + H+ (R03443, EC 1.2.1.38). Catalysed by N-acetyl-gamma-glutamyl-phosphate reductase: argC (QU592_17645).
Step 4: N-Acetyl-L-glutamate 5-semialdehyde <=> N-Acetylornithine. N-Acetylornithine + 2-Oxoglutarate <=> N-Acetyl-L-glutamate 5-semialdehyde + L-Glutamate (R02283, EC 2.6.1.11). Catalysed by acetylornithine/N-succinyldiaminopimelate aminotransferase: QU592_17630.
Step 5: N-Acetylornithine <=> L-Ornithine. N-Acetylornithine + L-Glutamate <=> L-Ornithine + N-Acetyl-L-glutamate (R02282, EC 2.3.1.35). Catalysed by glutamate N-acetyltransferase / amino-acid N-acetyltransferase: argJ.

## Reaction sequence 26
Step 1: IMP <=> Xanthosine 5'-phosphate. IMP + NAD+ + H2O <=> Xanthosine 5'-phosphate + NADH + H+ (R01130, EC 1.1.1.205). Catalysed by IMP dehydrogenase: guaB (QU592_07665), QU592_07670.
Step 2: Xanthosine 5'-phosphate <=> GMP. ATP + Xanthosine 5'-phosphate + Ammonia <=> AMP + Diphosphate + GMP (R01230, EC 6.3.5.2). Catalysed by GMP synthase (glutamine-hydrolysing): guaA (QU592_07735). Alternatively: ATP + Xanthosine 5'-phosphate + L-Glutamine + H2O <=> AMP + Diphosphate + GMP + L-Glutamate (R01231, EC 6.3.5.2). Catalysed by GMP synthase (glutamine-hydrolysing): guaA.
Step 3: GMP <=> GDP. ATP + GMP <=> ADP + GDP (R00332, EC 2.7.4.8). Catalysed by guanylate kinase: gmk (QU592_14305).
Step 4: GDP <=> GTP. ATP + GDP <=> ADP + GTP (R00330, EC 2.7.4.6). Catalysed by nucleoside-diphosphate kinase: ndk.

## Reaction sequence 27
Step 1: UMP <=> UDP. ATP + UMP <=> ADP + UDP (R00158, EC 2.7.4.22). Catalysed by uridylate kinase: pyrH (QU592_11870).
Step 2: UDP <=> UTP. ATP + UDP <=> ADP + UTP (R00156, EC 2.7.4.6). Catalysed by nucleoside-diphosphate kinase: ndk.
Step 3: UTP <=> CTP. ATP + UTP + Ammonia <=> ADP + Orthophosphate + CTP (R00571, EC 6.3.4.2). Catalysed by CTP synthase: QU592_17485. Alternatively: ATP + UTP + L-Glutamine + H2O <=> ADP + Orthophosphate + CTP + L-Glutamate (R00573, EC 6.3.4.2). Catalysed by CTP synthase: QU592_17485.
Step 4: CTP <=> CDP. ATP + CDP <=> ADP + CTP (R00570, EC 2.7.4.6). Catalysed by nucleoside-diphosphate kinase: ndk.

## Reaction sequence 28
Step 1: L-Aspartate <=> 4-Phospho-L-aspartate. Reaction R00480 (QU592_28835), as in step 1 of reaction sequence 9.
Step 2: 4-Phospho-L-aspartate <=> L-Aspartate 4-semialdehyde. Reaction R02291 (QU592_28830), as in step 2 of reaction sequence 9.
Step 3: L-Aspartate 4-semialdehyde <=> L-2,4-Diaminobutanoate. L-Glutamate + L-Aspartate 4-semialdehyde <=> 2-Oxoglutarate + L-2,4-Diaminobutanoate (R06977, EC 2.6.1.76). Catalysed by diaminobutyrate-2-oxoglutarate transaminase: ectB (QU592_18160), QU592_27640.
Step 4: L-2,4-Diaminobutanoate <=> N(gamma)-Acetyldiaminobutyrate. L-2,4-Diaminobutanoate + Acetyl-CoA <=> N(gamma)-Acetyldiaminobutyrate + CoA (R06978, EC 2.3.1.178). Catalysed by L-2,4-diaminobutyric acid acetyltransferase: ectA (QU592_18165).
Step 5: N(gamma)-Acetyldiaminobutyrate <=> Ectoine. N(gamma)-Acetyldiaminobutyrate <=> H2O + Ectoine (R06979, EC 4.2.1.108). Catalysed by L-ectoine synthase: QU592_18155.

## Reaction sequence 29
Step 1: L-Aspartate <=> Iminoaspartate. L-Aspartate + Oxygen <=> Iminoaspartate + Hydrogen peroxide (R00481, EC 1.4.3.16). Catalysed by L-aspartate oxidase: QU592_15125.
Step 2: Iminoaspartate <=> Quinolinate. Quinolinate + 2 H2O + Orthophosphate <=> Iminoaspartate + Glycerone phosphate (R04292, EC 2.5.1.72). Catalysed by quinolinate synthase: nadA (QU592_15120).
Step 3: Quinolinate <=> Nicotinate D-ribonucleotide. Nicotinate D-ribonucleotide + Diphosphate + CO2 <=> Quinolinate + 5-Phospho-alpha-D-ribose 1-diphosphate (R03348, EC 2.4.2.19). Catalysed by nicotinate-nucleotide pyrophosphorylase (carboxylating): nadC (QU592_15130).
Step 4: Nicotinate D-ribonucleotide <=> Deamino-NAD+. ATP + Nicotinate D-ribonucleotide <=> Diphosphate + Deamino-NAD+ (R03005, EC 2.7.7.1, 2.7.7.18). Catalysed by nicotinate-nucleotide adenylyltransferase: nadD (QU592_20235); HTH-type transcriptional regulator, transcriptional repressor of NAD biosynthesis genes: QU592_06020.
Step 5: Deamino-NAD+ <=> NAD+. ATP + Deamino-NAD+ + L-Glutamine + H2O <=> AMP + Diphosphate + NAD+ + L-Glutamate (R00257, EC 6.3.5.1). Catalysed by NAD+ synthase (glutamine-hydrolysing): QU592_20275.

## Reaction sequence 30
Step 1: L-Valine <=> 3-Methyl-2-oxobutanoic acid. Reaction R01214 (QU592_18805), as in step 5 of reaction sequence 6.
Step 2: 3-Methyl-2-oxobutanoic acid <=> 2-Dehydropantoate. 5,10-Methylenetetrahydrofolate + 3-Methyl-2-oxobutanoic acid + H2O <=> Tetrahydrofolate + 2-Dehydropantoate (R01226, EC 2.1.2.11). Catalysed by 3-methyl-2-oxobutanoate hydroxymethyltransferase: panB (QU592_18925).
Step 3: 2-Dehydropantoate <=> (R)-Pantoate. (R)-Pantoate + NADP+ <=> 2-Dehydropantoate + NADPH + H+ (R02472, EC 1.1.1.169). Catalysed by 2-dehydropantoate 2-reductase: QU592_13945.
Step 4: New starting compound: L-Aspartate <=> beta-Alanine. L-Aspartate <=> beta-Alanine + CO2 (R00489, EC 4.1.1.11, 4.1.1.15). Catalysed by aspartate 1-decarboxylase: QU592_27885; glutamate decarboxylase: QU592_07485.
Step 5: (R)-Pantoate + beta-Alanine <=> Pantothenate. ATP + (R)-Pantoate + beta-Alanine <=> AMP + Diphosphate + Pantothenate (R02473, EC 6.3.2.1). Catalysed by pantoate--beta-alanine ligase: panC (QU592_27890).

## Reaction sequence 31
Step 1: Pantothenate <=> D-4'-Phosphopantothenate. ATP + Pantothenate <=> ADP + D-4'-Phosphopantothenate (R03018, EC 2.7.1.33). Catalysed by type I pantothenate kinase: coaA (QU592_23745); type III pantothenate kinase: QU592_27880.
Step 2: D-4'-Phosphopantothenate <=> (R)-4'-Phosphopantothenoyl-L-cysteine. CTP + D-4'-Phosphopantothenate + L-Cysteine <=> CMP + Diphosphate + (R)-4'-Phosphopantothenoyl-L-cysteine (R04231, EC 6.3.2.5). Catalysed by phosphopantothenoylcysteine decarboxylase / phosphopantothenate---cysteine ligase: coaBC (QU592_14315).
Step 3: (R)-4'-Phosphopantothenoyl-L-cysteine <=> Pantetheine 4'-phosphate. (R)-4'-Phosphopantothenoyl-L-cysteine <=> Pantetheine 4'-phosphate + CO2 (R03269, EC 4.1.1.36). Catalysed by phosphopantothenoylcysteine decarboxylase / phosphopantothenate---cysteine ligase: coaBC.
Step 4: Pantetheine 4'-phosphate <=> Dephospho-CoA. ATP + Pantetheine 4'-phosphate <=> Diphosphate + Dephospho-CoA (R03035, EC 2.7.7.3). Catalysed by pantetheine-phosphate adenylyltransferase: coaD (QU592_11350).
Step 5: Dephospho-CoA <=> CoA. ATP + Dephospho-CoA <=> ADP + CoA (R00130, EC 2.7.1.24). Catalysed by dephospho-CoA kinase: coaE (QU592_17870).

## Reaction sequence 32
Step 1: Pimeloyl-[acyl-carrier protein] <=> 8-Amino-7-oxononanoate. Pimeloyl-[acyl-carrier protein] + L-Alanine <=> 8-Amino-7-oxononanoate + Acyl-carrier protein + CO2 (R10124, EC 2.3.1.47). Catalysed by 8-amino-7-oxononanoate synthase: QU592_15055.
Step 2: New starting compound: Pimeloyl-CoA <=> 8-Amino-7-oxononanoate. Pimeloyl-CoA + L-Alanine <=> 8-Amino-7-oxononanoate + CoA + CO2 (R03210, EC 2.3.1.47). Catalysed by 8-amino-7-oxononanoate synthase: QU592_15055.
Step 3: 8-Amino-7-oxononanoate <=> 7,8-Diaminononanoate. S-Adenosyl-L-methionine + 8-Amino-7-oxononanoate <=> S-Adenosyl-4-methylthio-2-oxobutanoate + 7,8-Diaminononanoate (R03231, EC 2.6.1.62). Catalysed by adenosylmethionine---8-amino-7-oxononanoate aminotransferase: QU592_15050.
Step 4: 7,8-Diaminononanoate <=> Dethiobiotin. ATP + 7,8-Diaminononanoate + CO2 <=> ADP + Orthophosphate + Dethiobiotin (R03182, EC 6.3.3.3). Catalysed by dethiobiotin synthetase: bioD (QU592_15060).
Step 5: Dethiobiotin <=> Biotin. Dethiobiotin + Sulfur donor + 2 S-Adenosyl-L-methionine + 2 e- + 2 H+ <=> Biotin + 2 L-Methionine + 2 5'-Deoxyadenosine (R01078, EC 2.8.1.6). Catalysed by biotin synthase: bioB (QU592_15075).

## Reaction sequence 33
Step 1: Sulfate <=> Adenylyl sulfate. ATP + Sulfate <=> Diphosphate + Adenylyl sulfate (R00529, EC 2.7.7.4). Catalysed by bifunctional enzyme CysN/CysC: cysC (QU592_22315); sulfate adenylyltransferase subunit 2: cysD (QU592_22320).
Step 2: Adenylyl sulfate <=> 3'-Phosphoadenylyl sulfate. ATP + Adenylyl sulfate <=> ADP + 3'-Phosphoadenylyl sulfate (R00509, EC 2.7.1.25). Catalysed by bifunctional enzyme CysN/CysC: cysC.
Step 3: 3'-Phosphoadenylyl sulfate <=> Sulfite. Thioredoxin + 3'-Phosphoadenylyl sulfate <=> Thioredoxin disulfide + Sulfite + Adenosine 3',5'-bisphosphate (R02021, EC 1.8.4.8). Catalysed by phosphoadenosine phosphosulfate reductase: QU592_20015.
Step 4: Sulfite <=> Hydrogen sulfide. Hydrogen sulfide + 3 NADP+ + 3 H2O <=> Sulfite + 3 NADPH + 3 H+ (R00858, EC 1.8.1.2). Catalysed by sulfite reductase (NADPH) flavoprotein alpha-component: QU592_11445, QU592_18470, QU592_19625. Alternatively: Hydrogen sulfide + 6 Oxidized ferredoxin + 3 H2O <=> Sulfite + 6 Reduced ferredoxin + 6 H+ (R00859, EC 1.8.7.1). Catalysed by sulfite reductase (ferredoxin): QU592_20010.

## Reaction sequence 34
Step 1: Acetyl-CoA <=> Malonyl-CoA. ATP + Acetyl-CoA + HCO3- <=> ADP + Orthophosphate + Malonyl-CoA (R00742, EC 6.4.1.2). Catalysed by acetyl-CoA carboxylase biotin carboxyl carrier protein: QU592_09270; acetyl-CoA/propionyl-CoA/long-chain acyl-CoA carboxylase, biotin carboxylase, biotin carboxyl carrier protein: QU592_08845; acetyl-CoA/propionyl-CoA carboxylase carboxyl transferase subunit: QU592_19280.
Step 2: Malonyl-CoA <=> Malonyl-[acyl-carrier protein]. Malonyl-CoA + Acyl-carrier protein <=> CoA + Malonyl-[acyl-carrier protein] (R01626, EC 2.3.1.39, 2.3.1.-). Catalysed by [acyl-carrier-protein] S-malonyltransferase: QU592_06320, QU592_19260; fatty acid synthase, bacteria type: QU592_21135.
Step 3: From the substrate of step 1: Acetyl-CoA <=> Acetyl-[acyl-carrier protein]. Acetyl-CoA + Acyl-carrier protein <=> CoA + Acetyl-[acyl-carrier protein] (R01624, EC 2.3.1.-). Catalysed by fatty acid synthase, bacteria type: QU592_21135.
Step 4: Acetyl-[acyl-carrier protein] + Malonyl-[acyl-carrier protein] <=> Acetoacetyl-[acp]. Reaction R04355 (QU592_21135), as in step 1 of reaction sequence 1.
Alternative to steps 3-4: Acetyl-CoA + Malonyl-[acyl-carrier protein] <=> Acetoacetyl-[acp]. Acetyl-CoA + Malonyl-[acyl-carrier protein] <=> Acetoacetyl-[acp] + CoA + CO2 (R10707, EC 2.3.1.180). Catalysed by 3-oxoacyl-[acyl-carrier-protein] synthase III: QU592_06890, QU592_27060.

## Reaction sequence 35
Step 1: L-Glutamate + L-Cysteine <=> gamma-L-Glutamyl-L-cysteine. ATP + L-Glutamate + L-Cysteine <=> ADP + Orthophosphate + gamma-L-Glutamyl-L-cysteine (R00894, EC 6.3.2.2). Catalysed by glutamate---cysteine ligase: egtA (QU592_28800); glutamate---cysteine ligase / carboxylate-amine ligase: QU592_04430, QU592_15835, QU592_25280.
Step 2: New starting compound: L-Histidine <=> Hercynine. L-Histidine + 3 S-Adenosyl-L-methionine + H+ <=> Hercynine + 3 S-Adenosyl-L-homocysteine (R01169, EC 2.1.1.44). Catalysed by L-histidine Nalpha-methyltransferase: egtD (QU592_28785).
Step 3: gamma-L-Glutamyl-L-cysteine + Hercynine <=> gamma-L-Glutamyl-S-(hercyn-2-yl)-L-cysteine S-oxide. Hercynine + gamma-L-Glutamyl-L-cysteine + Oxygen <=> gamma-L-Glutamyl-S-(hercyn-2-yl)-L-cysteine S-oxide + H2O (R11013, EC 1.14.99.50). Catalysed by gamma-glutamyl hercynylcysteine S-oxide synthase: egtB (QU592_28795).
Step 4: gamma-L-Glutamyl-S-(hercyn-2-yl)-L-cysteine S-oxide <=> S-(Hercyn-2-yl)-L-cysteine S-oxide. gamma-L-Glutamyl-S-(hercyn-2-yl)-L-cysteine S-oxide + H2O <=> S-(Hercyn-2-yl)-L-cysteine S-oxide + L-Glutamate (R11021, EC 3.5.1.118). Catalysed by gamma-glutamyl hercynylcysteine S-oxide hydrolase: egtC (QU592_28790).
Step 5: S-(Hercyn-2-yl)-L-cysteine S-oxide <=> Ergothioneine. S-(Hercyn-2-yl)-L-cysteine S-oxide + Reduced acceptor <=> Ergothioneine + Pyruvate + Ammonia + Acceptor (R11023, EC 4.4.1.36). Catalysed by hercynylcysteine S-oxide lyase: egtE (QU592_28780).

## Reaction sequence 36
Step 1: Decaprenol phosphate + UDP-N-acetyl-D-glucosamine <=> GlcNAc-pyrophosphoryldecaprenol. UDP-N-acetyl-D-glucosamine + Decaprenol phosphate <=> UMP + GlcNAc-pyrophosphoryldecaprenol (R12075, EC 2.7.8.35). Catalysed by UDP-GlcNAc:undecaprenyl-phosphate/decaprenyl-phosphate GlcNAc-1-phosphate transferase: QU592_22125.
Step 2: GlcNAc-pyrophosphoryldecaprenol + dTDP-L-rhamnose <=> Rhamnosyl-N-acetyl-glucosaminyl-decaprenyl diphosphate. dTDP-L-rhamnose + GlcNAc-pyrophosphoryldecaprenol <=> dTDP + Rhamnosyl-N-acetyl-glucosaminyl-decaprenyl diphosphate (R12077, EC 2.4.1.289). Catalysed by N-acetylglucosaminyl-diphospho-decaprenol L-rhamnosyltransferase: QU592_08960.
Step 3: Rhamnosyl-N-acetyl-glucosaminyl-decaprenyl diphosphate + UDP-alpha-D-galactofuranose <=> Glycolipid 3. UDP-alpha-D-galactofuranose + Rhamnosyl-N-acetyl-glucosaminyl-decaprenyl diphosphate <=> UDP + Glycolipid 3 (R12078, EC 2.4.1.287). Catalysed by rhamnopyranosyl-N-acetylglucosaminyl-diphospho-decaprenol beta-1,3/1,4-galactofuranosyltransferase: QU592_29485.
Step 4: Glycolipid 3 <=> Glycolipid 4. UDP-alpha-D-galactofuranose + Glycolipid 3 <=> UDP + Glycolipid 4 (R12079, EC 2.4.1.287). Catalysed by rhamnopyranosyl-N-acetylglucosaminyl-diphospho-decaprenol beta-1,3/1,4-galactofuranosyltransferase: QU592_29485.
Step 5: Glycolipid 4 <=> Glycolipid 5. UDP-alpha-D-galactofuranose + Glycolipid 4 <=> UDP + Glycolipid 5 (R12080, EC 2.4.1.288). Catalysed by galactofuranosylgalactofuranosylrhamnosyl-N-acetylglucosaminyl-diphospho-decaprenol beta-1,5/1,6-galactofuranosyltransferase: QU592_29665.

## Reaction sequence 37
Step 1: L-Glutamate <=> 4-Aminobutanoate. L-Glutamate <=> 4-Aminobutanoate + CO2 (R00261, EC 4.1.1.15). Catalysed by glutamate decarboxylase: QU592_07485.
Step 2: 4-Aminobutanoate <=> Succinate semialdehyde. 4-Aminobutanoate + 2-Oxoglutarate <=> Succinate semialdehyde + L-Glutamate (R01648, EC 2.6.1.19). Catalysed by 4-aminobutyrate aminotransferase / (S)-3-amino-2-methylpropionate transaminase / 5-aminovalerate transaminase: gabT (QU592_03135), gabT (QU592_07380), gabT (QU592_13745).
Step 3: Succinate semialdehyde <=> Succinate. Succinate semialdehyde + NAD+ + H2O <=> Succinate + NADH + H+ (R00713, EC 1.2.1.16). Catalysed by succinate-semialdehyde dehydrogenase / glutarate-semialdehyde dehydrogenase: QU592_02415, QU592_03140, QU592_07330, QU592_25080, QU592_26855, QU592_29925. Alternatively: Succinate semialdehyde + NADP+ + H2O <=> Succinate + NADPH + H+ (R00714, EC 1.2.1.16, 1.2.1.79). Catalysed by succinate-semialdehyde dehydrogenase / glutarate-semialdehyde dehydrogenase: QU592_02415, QU592_03140, QU592_07330, QU592_25080, QU592_26855, QU592_29925.

## Reaction sequence 38
Step 1: L-Methionine <=> S-Adenosyl-L-methionine. Orthophosphate + Diphosphate + S-Adenosyl-L-methionine <=> ATP + L-Methionine + H2O (R00177, EC 2.5.1.6). Catalysed by S-adenosylmethionine synthetase: metK (QU592_14320).
Step 2: S-Adenosyl-L-methionine <=> S-Adenosyl-L-homocysteine. S-Adenosyl-L-methionine + DNA cytosine <=> S-Adenosyl-L-homocysteine + 5-Methylcytosine in DNA (R04858, EC 2.1.1.37). Catalysed by DNA (cytosine-5)-methyltransferase 1: QU592_19165.
Step 3: S-Adenosyl-L-homocysteine <=> L-Homocysteine. S-Adenosyl-L-homocysteine + H2O <=> Adenosine + L-Homocysteine (R00192, EC 3.13.2.1). Catalysed by adenosylhomocysteinase: ahcY (QU592_09055).
Step 4: L-Serine + L-Homocysteine <=> L-Cystathionine. L-Serine + L-Homocysteine <=> L-Cystathionine + H2O (R01290, EC 4.2.1.22). Catalysed by cystathionine beta-synthase: QU592_23835.

## Reaction sequence 39
Step 1: IMP <=> N6-(1,2-Dicarboxyethyl)-AMP. GTP + IMP + L-Aspartate <=> GDP + Orthophosphate + N6-(1,2-Dicarboxyethyl)-AMP (R01135, EC 6.3.4.4). Catalysed by adenylosuccinate synthase: QU592_03975.
Step 2: N6-(1,2-Dicarboxyethyl)-AMP <=> AMP. N6-(1,2-Dicarboxyethyl)-AMP <=> Fumarate + AMP (R01083, EC 4.3.2.2). Catalysed by adenylosuccinate lyase: purB.
Step 3: AMP <=> ADP. ATP + AMP <=> 2 ADP (R00127, EC 2.7.4.3). Catalysed by adenylate kinase: QU592_06855.
Step 4: ADP <=> ATP. ATP + NDP <=> ADP + Nucleoside triphosphate (R00331, EC 2.7.4.6). Catalysed by nucleoside-diphosphate kinase: ndk.

## Reaction sequence 40
Step 1: alpha-D-Glucose <=> alpha-D-Glucose 6-phosphate. Reaction R01786 (QU592_06325), as in step 1 of reaction sequence 7. Alternatively: Reaction R02189 (QU592_13200), as in step 1 of reaction sequence 7.
Step 2: alpha-D-Glucose 6-phosphate <=> D-Glucose 1-phosphate. D-Glucose 1-phosphate <=> alpha-D-Glucose 6-phosphate (R00959, EC 5.4.2.2). Catalysed by phosphoglucomutase: pgm (QU592_09995).
Step 3: D-Glucose 1-phosphate <=> UDP-glucose. UTP + D-Glucose 1-phosphate <=> Diphosphate + UDP-glucose (R00289, EC 2.7.7.9). Catalysed by UTP--glucose-1-phosphate uridylyltransferase: QU592_24730, QU592_28845.

## Reaction sequence 41
Step 1: Glycine + Lipoylprotein <=> [Protein]-S8-aminomethyldihydrolipoyllysine + CO2 (R03425, EC 1.4.4.2). Catalysed by glycine cleavage system P protein (glycine dehydrogenase): gcvP (QU592_16780), gcvP (QU592_17050).
Step 2: [Protein]-S8-aminomethyldihydrolipoyllysine + Tetrahydrofolate <=> Dihydrolipoylprotein + 5,10-Methylenetetrahydrofolate + Ammonia (R04125, EC 2.1.2.10). Catalysed by glycine cleavage system T protein (aminomethyltransferase): gcvT (QU592_16785), gcvT (QU592_18810).
Step 3: Dihydrolipoylprotein <=> Lipoylprotein. Dihydrolipoylprotein + NAD+ <=> Lipoylprotein + NADH + H+ (R03815, EC 1.8.1.4). Catalysed by dihydrolipoyl dehydrogenase: lpdA.
Step 4: From the substrate of step 2: Glycine + Tetrahydrofolate <=> Ammonia + 5,10-Methylenetetrahydrofolate. Glycine + Tetrahydrofolate + NAD+ <=> 5,10-Methylenetetrahydrofolate + Ammonia + CO2 + NADH + H+ (R01221, EC 1.4.1.27). Catalysed by glycine cleavage system P protein (glycine dehydrogenase): gcvP; dihydrolipoyl dehydrogenase: lpdA; glycine cleavage system T protein (aminomethyltransferase): gcvT; glycine cleavage system H protein: gcvH (QU592_16790), gcvH (QU592_17075).

## Reaction sequence 42
Step 1: 3-Methyl-2-oxobutanoic acid + Acetyl-CoA <=> alpha-Isopropylmalate. alpha-Isopropylmalate + CoA <=> Acetyl-CoA + 3-Methyl-2-oxobutanoic acid + H2O (R01213, EC 2.3.3.13). Catalysed by 2-isopropylmalate synthase: QU592_15225, leuA (QU592_28905).
Step 2: alpha-Isopropylmalate => (2R,3S)-3-Isopropylmalate. alpha-Isopropylmalate <=> 2-Isopropylmaleate + H2O (R03968, EC 4.2.1.33). Catalysed by 3-isopropylmalate/(R)-2-methylmalate dehydratase large subunit: leuC (QU592_11220); 3-isopropylmalate/(R)-2-methylmalate dehydratase small subunit: leuD (QU592_11225). Then: (2R,3S)-3-Isopropylmalate <=> 2-Isopropylmaleate + H2O (R04001, EC 4.2.1.33). Catalysed by 3-isopropylmalate/(R)-2-methylmalate dehydratase large subunit: leuC; 3-isopropylmalate/(R)-2-methylmalate dehydratase small subunit: leuD.
Step 3: (2R,3S)-3-Isopropylmalate <=> 4-Methyl-2-oxopentanoate. (2R,3S)-3-Isopropylmalate + NAD+ <=> (2S)-2-Isopropyl-3-oxosuccinate + NADH + H+ (R04426, EC 1.1.1.85). Catalysed by 3-isopropylmalate dehydrogenase: QU592_11115, QU592_15635. Then: 4-Methyl-2-oxopentanoate + CO2 <=> (2S)-2-Isopropyl-3-oxosuccinate (R01652). Non-enzymatic.

## Reaction sequence 43
Step 1: D-Glucose 1-phosphate <=> dTDP-glucose. dTTP + D-Glucose 1-phosphate <=> Diphosphate + dTDP-glucose (R02328, EC 2.7.7.24). Catalysed by glucose-1-phosphate thymidylyltransferase: rfbA (QU592_00135).
Step 2: dTDP-glucose <=> dTDP-4-oxo-6-deoxy-D-glucose. dTDP-glucose <=> dTDP-4-oxo-6-deoxy-D-glucose + H2O (R06513, EC 4.2.1.46). Catalysed by dTDP-glucose 4,6-dehydratase: rfbB (QU592_07035).
Step 3: dTDP-4-oxo-6-deoxy-D-glucose <=> dTDP-4-dehydro-beta-L-rhamnose (R06514, EC 5.1.3.13). Catalysed by dTDP-4-dehydrorhamnose 3,5-epimerase: rfbC (QU592_07030).
Step 4: dTDP-4-dehydro-beta-L-rhamnose <=> dTDP-L-rhamnose. dTDP-L-rhamnose + NADP+ <=> dTDP-4-dehydro-beta-L-rhamnose + NADPH + H+ (R02777, EC 1.1.1.133). Catalysed by dTDP-4-dehydrorhamnose reductase: rfbD (QU592_08955).

## Reaction sequence 44 (genes listed for only part of it)
Step 1: D-Glucose 1-phosphate <=> UDP-glucose. Reaction R00289 (QU592_24730, QU592_28845), as in step 3 of reaction sequence 40.
Step 2: UDP-glucose <=> Amylose. UDP-glucose + Amylose <=> UDP + Amylose (R00292, EC 2.4.1.11). Catalysed by glycogen synthase: QU592_10905.
Step 3: From the substrate of step 1: D-Glucose 1-phosphate <=> ADP-glucose. ATP + D-Glucose 1-phosphate <=> Diphosphate + ADP-glucose (R00948, EC 2.7.7.27). Catalysed by glucose-1-phosphate adenylyltransferase: glgC (QU592_22925).
Step 4: ADP-glucose <=> Amylose. Reaction R02421. No gene is listed for this step.
Step 5: Amylose <=> Starch (R02110, EC 2.4.1.18). Catalysed by 1,4-alpha-glucan branching enzyme: glgB (QU592_21995); 1,4-alpha-glucan branching enzyme: QU592_10910.

## Reaction sequence 45
Step 1: Octanoyl-[acp] <=> [Lipoyl-carrier protein E2]-N6-octanoyl-L-lysine. Octanoyl-[acp] + Lipoyl-carrier protein E2 <=> [Lipoyl-carrier protein E2]-N6-octanoyl-L-lysine + Acyl-carrier protein (R12427, EC 2.3.1.181). Catalysed by lipoyl(octanoyl) transferase: lipB (QU592_18850).
Step 2: [Lipoyl-carrier protein E2]-N6-octanoyl-L-lysine <=> Enzyme N6-(dihydrolipoyl)lysine. [Lipoyl-carrier protein E2]-N6-octanoyl-L-lysine + [Fe-S] cluster scaffold protein carrying a [4Fe-4S]2+ cluster + 2 S-Adenosyl-L-methionine + 2 Reduced [2Fe-2S] ferredoxin + 8 H+ <=> Enzyme N6-(dihydrolipoyl)lysine + [Fe-S] cluster scaffold protein + 2 Hydrogen sulfide + 4 Fe2+ + 2 L-Methionine + 2 5'-Deoxyadenosine + 2 Oxidized [2Fe-2S] ferredoxin (R12423, EC 2.8.1.8). Catalysed by lipoyl synthase: lipA (QU592_16810), lipA (QU592_18855).
Step 3: From the substrate of step 1: Octanoyl-[acp] <=> [Glycine cleavage system H]-N6-octanoyl-L-lysine. Octanoyl-[acp] + Glycine cleavage system H <=> [Glycine cleavage system H]-N6-octanoyl-L-lysine + Acyl-carrier protein (R12428, EC 2.3.1.181). Catalysed by lipoyl(octanoyl) transferase: lipB.
Step 4: [Glycine cleavage system H]-N6-octanoyl-L-lysine <=> Dihydrolipoylprotein. [Glycine cleavage system H]-N6-octanoyl-L-lysine + [Fe-S] cluster scaffold protein carrying a [4Fe-4S]2+ cluster + 2 S-Adenosyl-L-methionine + 2 Reduced [2Fe-2S] ferredoxin + 8 H+ <=> Dihydrolipoylprotein + [Fe-S] cluster scaffold protein + 2 Hydrogen sulfide + 4 Fe2+ + 2 L-Methionine + 2 5'-Deoxyadenosine + 2 Oxidized [2Fe-2S] ferredoxin (R12424, EC 2.8.1.8). Catalysed by lipoyl synthase: lipA.

## Reaction sequence 46
Step 1: L-Ornithine <=> L-Glutamate 5-semialdehyde. L-Ornithine + 2-Oxoglutarate <=> L-Glutamate 5-semialdehyde + L-Glutamate (R00667, EC 2.6.1.13). Catalysed by ornithine--oxo-acid transaminase: rocD (QU592_06485).
Step 2: L-Glutamate 5-semialdehyde <=> (S)-1-Pyrroline-5-carboxylate. L-Glutamate 5-semialdehyde <=> (S)-1-Pyrroline-5-carboxylate + H2O (R03314). Non-enzymatic.
Step 3: (S)-1-Pyrroline-5-carboxylate <=> L-Proline. L-Proline + NAD+ <=> (S)-1-Pyrroline-5-carboxylate + NADH + H+ (R01248, EC 1.5.1.2). Catalysed by pyrroline-5-carboxylate reductase: proC (QU592_04935). Alternatively: L-Proline + NADP+ <=> (S)-1-Pyrroline-5-carboxylate + NADPH + H+ (R01251, EC 1.5.1.2). Catalysed by pyrroline-5-carboxylate reductase: proC.
Step 4: L-Proline <=> (S)-1-Pyrroline-5-carboxylate. L-Proline + Quinone <=> (S)-1-Pyrroline-5-carboxylate + Hydroquinone (R01253, EC 1.5.5.2). Catalysed by proline dehydrogenase: QU592_23050.

## Reaction sequence 47
Step 1: 3-Phospho-D-glycerate <=> 3-Phosphonooxypyruvate. 3-Phospho-D-glycerate + NAD+ <=> 3-Phosphonooxypyruvate + NADH + H+ (R01513, EC 1.1.1.95). Catalysed by D-3-phosphoglycerate dehydrogenase / 2-oxoglutarate reductase: serA (QU592_11110).
Step 2: 3-Phosphonooxypyruvate <=> O-Phospho-L-serine. O-Phospho-L-serine + 2-Oxoglutarate <=> 3-Phosphonooxypyruvate + L-Glutamate (R04173, EC 2.6.1.52). Catalysed by phosphoserine aminotransferase: serC (QU592_25840).
Step 3: O-Phospho-L-serine <=> L-Serine. O-Phospho-L-serine + H2O <=> L-Serine + Orthophosphate (R00582, EC 3.1.3.3). Catalysed by phosphoserine phosphatase: serB (QU592_10840).

## Reaction sequence 48
Step 1: L-Glutamate <=> L-Glutamyl 5-phosphate. ATP + L-Glutamate <=> ADP + L-Glutamyl 5-phosphate (R00239, EC 2.7.2.11). Catalysed by glutamate 5-kinase: proB (QU592_20305).
Step 2: L-Glutamyl 5-phosphate <=> L-Glutamate 5-semialdehyde. L-Glutamate 5-semialdehyde + Orthophosphate + NADP+ <=> L-Glutamyl 5-phosphate + NADPH + H+ (R03313, EC 1.2.1.41). Catalysed by glutamate-5-semialdehyde dehydrogenase: QU592_20250.
Step 3: L-Glutamate 5-semialdehyde <=> (S)-1-Pyrroline-5-carboxylate. L-Glutamate 5-semialdehyde <=> (S)-1-Pyrroline-5-carboxylate + H2O (R03314). Non-enzymatic.
Step 4: (S)-1-Pyrroline-5-carboxylate <=> L-Proline. Reaction R01251 (proC), as in step 3 of reaction sequence 46.

## Reaction sequence 49
Step 1: Triacylglycerol <=> 1,2-Diacyl-sn-glycerol. Triacylglycerol + H2O <=> 1,2-Diacyl-sn-glycerol + Fatty acid (R02250, EC 3.1.1.3). Catalysed by triacylglycerol lipase: QU592_02545.
Step 2: 1,2-Diacyl-sn-glycerol <=> 1-Acylglycerol. 1,2-Diacyl-sn-glycerol + H2O <=> 1-Acylglycerol + Fatty acid (R02687, EC 3.1.1.3). Catalysed by triacylglycerol lipase: QU592_02545.
Step 3: 1-Acylglycerol <=> Glycerol. 1-Acylglycerol + H2O <=> Glycerol + Fatty acid (R01351, EC 3.1.1.23). Catalysed by acylglycerol lipase: QU592_00915.

## Reaction sequence 50
Step 1: Propanoyl-CoA <=> (S)-Methylmalonyl-CoA. ATP + Propanoyl-CoA + HCO3- <=> ADP + Orthophosphate + (S)-Methylmalonyl-CoA (R01859, EC 6.4.1.3). Catalysed by acetyl-CoA/propionyl-CoA/long-chain acyl-CoA carboxylase, biotin carboxylase, biotin carboxyl carrier protein: QU592_08845; acetyl-CoA/propionyl-CoA carboxylase carboxyl transferase subunit: QU592_19280; propionyl-CoA/long-chain acyl-CoA carboxylase carboxyl transferase subunit: QU592_08880; acyl-CoA carboxylase epsilon subunit: QU592_08875.
Step 2: (S)-Methylmalonyl-CoA <=> (R)-Methylmalonyl-CoA. (R)-Methylmalonyl-CoA <=> (S)-Methylmalonyl-CoA (R02765, EC 5.1.99.1). Catalysed by methylmalonyl-CoA/ethylmalonyl-CoA epimerase: mce (QU592_22015).
Step 3: (R)-Methylmalonyl-CoA <=> Succinyl-CoA (R00833, EC 5.4.99.2). Catalysed by methylmalonyl-CoA mutase: mutA (QU592_14815), scpA (QU592_14820); methylmalonyl-CoA mutase, N-terminal domain: QU592_21765; methylmalonyl-CoA mutase, C-terminal domain: QU592_21760.

## Reaction sequence 51
Step 1: Nitrate <=> Nitrite. Nitrite + Acceptor + H2O <=> Nitrate + Reduced acceptor (R00798, EC 1.7.99.-). Catalysed by nitrate reductase / nitrite oxidoreductase, alpha subunit: QU592_23210, QU592_27245; nitrate reductase / nitrite oxidoreductase, beta subunit: narH (QU592_23205), narH (QU592_27250); nitrate reductase gamma subunit: narI (QU592_23195), narI (QU592_27260). Alternatively: Nitrate + Hydroquinone <=> Nitrite + Quinone + H2O (R09497, EC 1.7.5.1). Catalysed by nitrate reductase / nitrite oxidoreductase, alpha subunit: QU592_23210, QU592_27245; nitrate reductase / nitrite oxidoreductase, beta subunit: narH; nitrate reductase gamma subunit: narI.
Step 2: Nitrite <=> Ammonia. Ammonia + 3 NAD+ + 2 H2O <=> Nitrite + 3 NADH + 3 H+ (R00787, EC 1.7.1.15). Catalysed by nitrite reductase (NADH) large subunit: nirB (QU592_01760); nitrite reductase (NADH) small subunit: nirD (QU592_01765).

## Reaction sequence 52
Step 1: Pyruvate + Thiamin diphosphate => 2-(alpha-Hydroxyethyl)thiamine diphosphate. Pyruvate + Thiamin diphosphate <=> 2-(alpha-Hydroxyethyl)thiamine diphosphate + CO2 (R00014, EC 1.2.4.1, 2.2.1.6). Catalysed by pyruvate dehydrogenase E1 component: aceE (QU592_19250); acetolactate synthase I/II/III large subunit: QU592_06880, QU592_11075, QU592_19395, QU592_19695; acetolactate synthase I/III small subunit: ilvN.

This pathway is Metabolic pathways - Mycolicibacterium sp. HK-90.
KEGG pathway myh01100
